One subsystem of MGYG000316505.gff (ParkinsonLab/ChickenGIT_modeling), a genome-scale metabolic model of an organism or community that the file does not name: 3 reactions and 3 genes.

1. 3-aminopropanal:NAD+ oxidoreductase, EC 1.2.1.3, 1.1.1.70
   2 H+ + NADH + beta-Alanine <=> H2O + NAD + 3-Aminopropanal  (cytosol)
   Genes: MGYG000316505_12_25449_26753 or MGYG000316505_7_53212_51797
   KEGG R00904; MetaNetX MNXR95748

2. 4-aminobutanal:NAD+ 1-oxidoreductase, EC 1.2.1.3, 1.1.1.70
   H2O + NAD + 4-Aminobutanal => 2 H+ + NADH + GABA  (cytosol)
   Genes: MGYG000316505_12_25449_26753 or MGYG000316505_7_53212_51797
   KEGG R02549; MetaNetX MNXR95191

3. 1-pyrroline dehydrogenase, EC 1.2.1.19, 1.5.1.35
   2 H2O + NAD + 1-Pyrroline => 2 H+ + NADH + GABA  (cytosol)
   Genes: MGYG000316505_7_53260_51785
   MetaNetX MNXR114986

Genes: MGYG000316505_12_25449_26753, MGYG000316505_7_53212_51797, MGYG000316505_7_53260_51785

Subsystem: putrescine degradation V